# Cardiolipin Biosynthesis CL(i-12:0/i-13:0/i-20:0/23:0) (PW390491)

Organism: Homo sapiens
Category: Metabolic

## Description
Cardiolipin (CL) is an important component of the inner mitochondrial membrane where it constitutes about 20% of the total lipid composition. It is essential for the optimal function of numerous enzymes that are involved in mitochondrial energy metabolism (Wikipedia). Cardiolipin biosynthesis occurs mainly in the mitochondria, but there also exists an alternative synthesis route for CDP-diacylglycerol that takes place in the endoplasmic reticulum. This second route may supplement this pathway. All membrane-localized enzymes are coloured dark green in the image. First, dihydroxyacetone phosphate (or glycerone phosphate) from glycolysis is used by the cytosolic enzyme glycerol-3-phosphate dehydrogenase [NAD(+)] to synthesize sn-glycerol 3-phosphate. Second, the mitochondrial outer membrane enzyme glycerol-3-phosphate acyltransferase esterifies an acyl-group to the sn-1 position of sn-glycerol 3-phosphate to form 1-acyl-sn-glycerol 3-phosphate (lysophosphatidic acid or LPA). Third, the enzyme 1-acyl-sn-glycerol-3-phosphate acyltransferase converts LPA into phosphatidic acid (PA or 1,2-diacyl-sn-glycerol 3-phosphate) by esterifying an acyl-group to the sn-2 position of the glycerol backbone. PA is then transferred to the inner mitochondrial membrane to continue cardiolipin synthesis. Fourth, magnesium-dependent phosphatidate cytidylyltransferase catalyzes the conversion of PA into CDP-diacylglycerol. Fifth, CDP-diacylglycerol--glycerol-3-phosphate 3-phosphatidyltransferase synthesizes phosphatidylglycerophosphate (PGP). Sixth, phosphatidylglycerophosphatase and protein-tyrosine phosphatase dephosphorylates PGP to form phosphatidylglycerol (PG). Last, cardiolipin synthase catalyzes the synthesis of cardiolipin by transferring a phosphatidyl group from a second CDP-diacylglycerol to PG. It requires a divalent metal cation cofactor.

## Reactions among these elements
1. Dihydroxyacetone phosphate + NADH => Glycerol 3-phosphate + NAD; catalysed by Glycerol-3-phosphate dehydrogenase [NAD(+)], cytoplasmic (GPD1)
2. Isododecanoyl-CoA + Glycerol 3-phosphate => Coenzyme A + LysoPA(i-12:0/0:0); catalysed by Glycerol-3-phosphate acyltransferase (GPAM)
3. LysoPA(i-12:0/0:0) + Isotridecanoyl-CoA => PA(i-12:0/i-13:0) + Coenzyme A; catalysed by 1-Acyl-sn-glycerol-3-phosphate acyltransferase epsilon (AGPAT5)
4. Cytidine triphosphate + PA(i-12:0/i-13:0) => Pyrophosphate + CDP-DG(i-12:0/i-13:0); catalysed by Phosphatidate cytidylyltransferase 2 (CDS2)
5. CDP-DG(i-12:0/i-13:0) + Glycerol 3-phosphate => PGP(i-12:0/i-13:0) + Cytidine monophosphate; catalysed by CDP-diacylglycerol--glycerol-3-phosphate 3-phosphatidyltransferase, mitochondrial (PGS1)

## Proteins
Glycerol-3-phosphate dehydrogenase [NAD(+)], cytoplasmic (GPD1, P21695); 1-Acyl-sn-glycerol-3-phosphate acyltransferase epsilon (AGPAT5, Q9NUQ2); Phosphatidate cytidylyltransferase 2 (CDS2, O95674); CDP-diacylglycerol--glycerol-3-phosphate 3-phosphatidyltransferase, mitochondrial (PGS1, Q32NB8); Phosphatidylglycerophosphatase and protein-tyrosine phosphatase 1 (PTPMT1, Q8WUK0); Cardiolipin synthase (CRLS1, Q9UJA2); Glycerol-3-phosphate acyltransferase

## Genes in the diagram
GPAM

## Metabolites
CDP-DG(i-12:0/i-13:0); Coenzyme A; Cytidine monophosphate; Cytidine triphosphate; Dihydroxyacetone phosphate; Glycerol 3-phosphate; Hydrogen Ion; Isododecanoyl-CoA; Isotridecanoyl-CoA; LysoPA(i-12:0/0:0); NAD; NADH; PA(i-12:0/i-13:0); PG(16:0/16:0); PGP(i-12:0/i-13:0); Phosphate; Pyrophosphate; Water

## References
PMID 16678169, PMID 21173190, PMID 22409430, PMID 16460752